One subsystem of Path2Models BMID000000141630, a genome-scale metabolic model of Salmonella enterica subsp. enterica serovar Typhi str. P-stx-12: 1 reaction and 1 gene.
The model assigns no subsystems; reactions are grouped by the KEGG pathway of their KEGG reaction, so a group may be only a fragment of its pathway. Arrows are two-way because the pipeline did not curate directions.

reaction | equation | compartment | EC | gene rule | PMID
delta2-isopentenyl-diphosphate:tRNA isopentenyltransferase | Dimethylallyl diphosphate + polynucleotide <-> diphosphate(3-) + tRNA containing 6-isopentenyladenosine | intracellular | 2.5.1.75, 2.5.1.8 | STBHUCCB_46630 | -

Subsystem: Zeatin biosynthesis